# Nicotinate and nicotinamide metabolism - Pseudomonas sp. SD17-1
KEGG pathway psdd00760
Organism: Pseudomonas sp. SD17-1 (Prokaryotes > Bacteria > other Gammaproteobacteria > Pseudomonas)
Genes are placed on KEGG's reference pathway by orthology. The organism may not use every step.
Only part of this genome's gene assignments is listed here.
Class: Metabolism > Metabolism of cofactors and vitamins

NAD biosynthesis, aspartate => quinolinate => NAD (module M00115, partly present)
Step 1: L-Aspartate => Iminoaspartate. Reaction R00481 or R07410 or R07407.
Step 2: Iminoaspartate => Quinolinate. Quinolinate + 2 H2O + Orthophosphate <=> Iminoaspartate + Glycerone phosphate (R04292, EC 2.5.1.72). Catalysed by quinolinate synthase: nadA (N0B28_06685).
Step 3: Quinolinate => Nicotinate D-ribonucleotide. Reaction R03348.
Step 4: Nicotinate D-ribonucleotide <=> Deamino-NAD+. ATP + Nicotinate D-ribonucleotide <=> Diphosphate + Deamino-NAD+ (R03005, EC 2.7.7.18). Catalysed by nicotinate-nucleotide adenylyltransferase: nadD (N0B28_23020).
Step 5: Deamino-NAD+ => NAD+. ATP + Deamino-NAD+ + Ammonia <=> AMP + Diphosphate + NAD+ (R00189, EC 6.3.1.5). Catalysed by NAD+ synthase: nadE (N0B28_02435).

Further reactions
Nicotinate D-ribonucleotide <=> Nicotinate. Nicotinate D-ribonucleotide + Diphosphate + ADP + Orthophosphate <=> Nicotinate + 5-Phospho-alpha-D-ribose 1-diphosphate + ATP + H2O + H+ (R01724, EC 6.3.4.21). Catalysed by nicotinate phosphoribosyltransferase: pncB (N0B28_02440).
Nicotinate D-ribonucleotide => Nicotinate D-ribonucleoside. Nicotinate D-ribonucleotide + H2O <=> Nicotinate D-ribonucleoside + Orthophosphate (R03346, EC 3.1.3.5). Catalysed by 5'/3'-nucleotidase: surE (N0B28_06290).
Deamino-NAD+ => Nicotinate D-ribonucleotide. Deamino-NAD+ + H2O <=> AMP + Nicotinate D-ribonucleotide (R03004, EC 3.6.1.22, 3.6.1.9). Catalysed by NAD+ diphosphatase: nudC (N0B28_15430); nucleoside triphosphate diphosphatase: mazG (N0B28_19800).
NAD+ => Nicotinamide D-ribonucleotide. NAD+ + H2O <=> AMP + Nicotinamide D-ribonucleotide (R00103, EC 3.6.1.22, 3.6.1.9). Catalysed by NAD+ diphosphatase: nudC; nucleoside triphosphate diphosphatase: mazG.
Nicotinamide D-ribonucleotide <=> NAD+. ATP + Nicotinamide D-ribonucleotide <=> Diphosphate + NAD+ (R00137, EC 2.7.7.18). Catalysed by nicotinate-nucleotide adenylyltransferase: nadD.
Nicotinamide D-ribonucleotide => Nicotinamide-beta-riboside. Nicotinamide D-ribonucleotide + H2O <=> Nicotinamide-beta-riboside + Orthophosphate (R02323, EC 3.1.3.5). Catalysed by 5'/3'-nucleotidase: surE.
